One subsystem of The Consensus Genome-Scale Metabolic Model of Yeast (hongzhonglu/digital_cell_course), a genome-scale metabolic model of Saccharomyces cerevisiae S288C: 49 reactions.

reaction | equation | compartment | EC | gene rule | PMID
1D-myo-inositol 1,3,4,5,6-pentakisphosphate diffusion | myo-inositol 1,3,4,5,6-pentakisphosphate [cytoplasm] <=> myo-inositol 1,3,4,5,6-pentakisphosphate [nucleus] | several | - | - | -
2-oxoglutarate transport | 2-oxoglutarate [cytoplasm] <=> 2-oxoglutarate [nucleus] | several | - | - | -
acetate transport | acetate [cytoplasm] <=> acetate [nucleus] | several | - | - | -
acetyl-CoA transport | acetyl-CoA [cytoplasm] <=> acetyl-CoA [nucleus] | several | - | - | -
ADP transport | ADP [cytoplasm] <=> ADP [nucleus] | several | - | - | -
AMP transport | AMP [nucleus] <=> AMP [cytoplasm] | several | - | - | -
ATP diffusion | ATP [cytoplasm] <=> ATP [nucleus] | several | - | - | -
bicarbonate transport | bicarbonate [cytoplasm] <=> bicarbonate [nucleus] | several | - | - | -
CDP transport | CDP [cytoplasm] <=> CDP [nucleus] | several | - | - | -
CO2 transport | CO2 [nucleus] <=> CO2 [cytoplasm] | several | - | - | -
coenzyme A transport | CoA [cytoplasm] <=> CoA [nucleus] | several | - | - | -
dADP transport | dADP [cytoplasm] <=> dADP [nucleus] | several | - | - | -
dCDP transport | dCDP [cytoplasm] <=> dCDP [nucleus] | several | - | - | -
deamino-NAD+ diffusion | deamido-NAD(+) [cytoplasm] <=> deamido-NAD(+) [nucleus] | several | - | - | -
dGDP transport | dGDP [cytoplasm] <=> dGDP [nucleus] | several | - | - | -
dUDP diffusion | dUDP [cytoplasm] <=> dUDP [nucleus] | several | - | - | -
dUMP transport | dUMP [cytoplasm] <=> dUMP [nucleus] | several | - | - | -
GDP transport | GDP [cytoplasm] <=> GDP [nucleus] | several | - | - | -
H+ diffusion | H+ [cytoplasm] <=> H+ [nucleus] | several | - | - | -
hydrogen peroxide transport | hydrogen peroxide [cytoplasm] <=> hydrogen peroxide [nucleus] | several | - | - | -
inositol hexakisphosphate transport | myo-inositol hexakisphosphate [cytoplasm] <=> myo-inositol hexakisphosphate [nucleus] | several | - | - | -
L-glutamate transport | L-glutamate [cytoplasm] <=> L-glutamate [nucleus] | several | - | - | -
L-glutamine transport | L-glutamine [cytoplasm] <=> L-glutamine [nucleus] | several | - | - | -
nicotinamide diffusion | nicotinamide [cytoplasm] <=> nicotinamide [nucleus] | several | - | - | -
NMN transport | NMN [cytoplasm] <=> NMN [nucleus] | several | - | - | -
UMP transport | UMP [cytoplasm] <=> UMP [nucleus] | several | - | - | -
water diffusion | H2O [cytoplasm] <=> H2O [nucleus] | several | - | - | -
1-phosphatidyl-1D-myo-inositol 4,5-bisphosphate (1-16:0, 2-16:1) transport, nucleus-cytoplasm | 1-phosphatidyl-1D-myo-inositol 4,5-bisphosphate (1-16:0, 2-16:1) [nucleus] <=> 1-phosphatidyl-1D-myo-inositol 4,5-bisphosphate (1-16:0, 2-16:1) [cytoplasm] | several | - | - | -
1-phosphatidyl-1D-myo-inositol 4,5-bisphosphate (1-16:1, 2-16:1) transport, nucleus-cytoplasm | 1-phosphatidyl-1D-myo-inositol 4,5-bisphosphate (1-16:1, 2-16:1) [nucleus] <=> 1-phosphatidyl-1D-myo-inositol 4,5-bisphosphate (1-16:1, 2-16:1) [cytoplasm] | several | - | - | -
1-phosphatidyl-1D-myo-inositol 4,5-bisphosphate (1-18:0, 2-16:1) transport, nucleus-cytoplasm | 1-phosphatidyl-1D-myo-inositol 4,5-bisphosphate (1-18:0, 2-16:1) [nucleus] <=> 1-phosphatidyl-1D-myo-inositol 4,5-bisphosphate (1-18:0, 2-16:1) [cytoplasm] | several | - | - | -
1-phosphatidyl-1D-myo-inositol 4,5-bisphosphate (1-18:1, 2-16:1) transport, nucleus-cytoplasm | 1-phosphatidyl-1D-myo-inositol 4,5-bisphosphate (1-18:1, 2-16:1) [nucleus] <=> 1-phosphatidyl-1D-myo-inositol 4,5-bisphosphate (1-18:1, 2-16:1) [cytoplasm] | several | - | - | -
1-phosphatidyl-1D-myo-inositol 4,5-bisphosphate (1-16:0, 2-18:1) transport, nucleus-cytoplasm | 1-phosphatidyl-1D-myo-inositol 4,5-bisphosphate (1-16:0, 2-18:1) [nucleus] <=> 1-phosphatidyl-1D-myo-inositol 4,5-bisphosphate (1-16:0, 2-18:1) [cytoplasm] | several | - | - | -
1-phosphatidyl-1D-myo-inositol 4,5-bisphosphate (1-16:1, 2-18:1) transport, nucleus-cytoplasm | 1-phosphatidyl-1D-myo-inositol 4,5-bisphosphate (1-16:1, 2-18:1) [nucleus] <=> 1-phosphatidyl-1D-myo-inositol 4,5-bisphosphate (1-16:1, 2-18:1) [cytoplasm] | several | - | - | -
1-phosphatidyl-1D-myo-inositol 4,5-bisphosphate (1-18:0, 2-18:1) transport, nucleus-cytoplasm | 1-phosphatidyl-1D-myo-inositol 4,5-bisphosphate (1-18:0, 2-18:1) [nucleus] <=> 1-phosphatidyl-1D-myo-inositol 4,5-bisphosphate (1-18:0, 2-18:1) [cytoplasm] | several | - | - | -
1-phosphatidyl-1D-myo-inositol 4,5-bisphosphate (1-18:1, 2-18:1) transport, nucleus-cytoplasm | 1-phosphatidyl-1D-myo-inositol 4,5-bisphosphate (1-18:1, 2-18:1) [nucleus] <=> 1-phosphatidyl-1D-myo-inositol 4,5-bisphosphate (1-18:1, 2-18:1) [cytoplasm] | several | - | - | -
diglyceride (1-16:0, 2-16:1) transport, nucleus-cytoplasm | diglyceride (1-16:0, 2-16:1) [nucleus] <=> diglyceride (1-16:0, 2-16:1) [cytoplasm] | several | - | - | -
diglyceride (1-16:1, 2-16:1) transport, nucleus-cytoplasm | diglyceride (1-16:1, 2-16:1) [nucleus] <=> diglyceride (1-16:1, 2-16:1) [cytoplasm] | several | - | - | -
diglyceride (1-18:0, 2-16:1) transport, nucleus-cytoplasm | diglyceride (1-18:0, 2-16:1) [nucleus] <=> diglyceride (1-18:0, 2-16:1) [cytoplasm] | several | - | - | -
diglyceride (1-18:1, 2-16:1) transport, nucleus-cytoplasm | diglyceride (1-18:1, 2-16:1) [nucleus] <=> diglyceride (1-18:1, 2-16:1) [cytoplasm] | several | - | - | -
diglyceride (1-16:0, 2-18:1) transport, nucleus-cytoplasm | diglyceride (1-16:0, 2-18:1) [nucleus] <=> diglyceride (1-16:0, 2-18:1) [cytoplasm] | several | - | - | -
diglyceride (1-16:1, 2-18:1) transport, nucleus-cytoplasm | diglyceride (1-16:1, 2-18:1) [nucleus] <=> diglyceride (1-16:1, 2-18:1) [cytoplasm] | several | - | - | -
diglyceride (1-18:0, 2-18:1) transport, nucleus-cytoplasm | diglyceride (1-18:0, 2-18:1) [nucleus] <=> diglyceride (1-18:0, 2-18:1) [cytoplasm] | several | - | - | -
diglyceride (1-18:1, 2-18:1) transport, nucleus-cytoplasm | diglyceride (1-18:1, 2-18:1) [nucleus] <=> diglyceride (1-18:1, 2-18:1) [cytoplasm] | several | - | - | -
ADP-ribose transport | ADP-ribose [cytoplasm] <=> ADP-ribose [nucleus] | several | - | - | -
UDP transport | UDP [cytoplasm] <=> UDP [nucleus] | several | - | - | -
TRX1 disulphide transport | TRX1 disulphide [cytoplasm] <=> TRX1 disulphide [nucleus] | several | - | - | -
(R)-acetoin transport | (R)-acetoin [cytoplasm] + H+ [cytoplasm] <=> H+ [nucleus] + (R)-acetoin [nucleus] | several | - | - | -
S-adenosyl-L-methionine transport | S-adenosyl-L-methionine [cytoplasm] <=> S-adenosyl-L-methionine [nucleus] | several | - | - | -
polyphosphate transport, c-n | H+ [cytoplasm] + polyphosphate [cytoplasm] <=> H+ [nucleus] + polyphosphate [nucleus] | several | - | - | -

Subsystem: Transport [c, n]